A KEGG organism pathway
Organism: Atlantibacter hermannii (Prokaryotes > Bacteria > Enterobacteria > Atlantibacter) (part 2 of 2)
Projected from a reference pathway through KEGG orthologs, so not all of it need apply to this organism.

Reaction sequence 10
(2) 4-Phospho-D-erythronate <=> 2-Oxo-3-hydroxy-4-phosphobutanoate. 4-Phospho-D-erythronate + NAD+ <=> 2-Oxo-3-hydroxy-4-phosphobutanoate + NADH + H+ (R04210, EC 1.1.1.290). Catalysed by erythronate-4-phosphate dehydrogenase: pdxB (NCTC12129_01487).
(3) 2-Oxo-3-hydroxy-4-phosphobutanoate <=> O-Phospho-4-hydroxy-L-threonine. O-Phospho-4-hydroxy-L-threonine + 2-Oxoglutarate <=> 2-Oxo-3-hydroxy-4-phosphobutanoate + L-Glutamate (R05085, EC 2.6.1.52). Catalysed by phosphoserine aminotransferase: serC (NCTC12129_01845).
(4) O-Phospho-4-hydroxy-L-threonine => 2-Amino-3-oxo-4-phosphonooxybutyrate. O-Phospho-4-hydroxy-L-threonine + NAD+ <=> 2-Amino-3-oxo-4-phosphonooxybutyrate + NADH + H+ (R05681, EC 1.1.1.262). Catalysed by 4-hydroxythreonine-4-phosphate dehydrogenase: pdxA_2 (NCTC12129_04213).
(5) 2-Amino-3-oxo-4-phosphonooxybutyrate => 3-Amino-2-oxopropyl phosphate. 2-Amino-3-oxo-4-phosphonooxybutyrate <=> 3-Amino-2-oxopropyl phosphate + CO2 (R07406, EC 1.1.1.262). Catalysed by 4-hydroxythreonine-4-phosphate dehydrogenase: pdxA_2.
(6) 3-Amino-2-oxopropyl phosphate => Pyridoxine phosphate. 3-Amino-2-oxopropyl phosphate + 1-Deoxy-D-xylulose 5-phosphate <=> Pyridoxine phosphate + Orthophosphate + 2 H2O (R05838, EC 2.6.99.2). Catalysed by pyridoxine 5-phosphate synthase: pdxJ (NCTC12129_03800).
(7) Pyridoxine phosphate => Pyridoxal phosphate. Pyridoxine phosphate + Oxygen <=> Hydrogen peroxide + Pyridoxal phosphate (R00278, EC 1.4.3.5). Catalysed by pyridoxamine 5'-phosphate oxidase: pdxH (NCTC12129_02363).

Reaction sequence 11
(1) L-Glutamine => Carbamoyl phosphate. 2 ATP + L-Glutamine + HCO3- + H2O <=> 2 ADP + Orthophosphate + L-Glutamate + Carbamoyl phosphate (R00575, EC 6.3.5.5). Catalysed by carbamoyl-phosphate synthase large subunit: carB (NCTC12129_04230); carbamoyl-phosphate synthase small subunit: carA (NCTC12129_04231).
(2) Carbamoyl phosphate => N-Carbamoyl-L-aspartate. Carbamoyl phosphate + L-Aspartate <=> Orthophosphate + N-Carbamoyl-L-aspartate (R01397, EC 2.1.3.2). Catalysed by aspartate carbamoyltransferase catalytic subunit: pyrB (NCTC12129_00581); aspartate carbamoyltransferase regulatory subunit: pyrI (NCTC12129_00580).
(3) N-Carbamoyl-L-aspartate => (S)-Dihydroorotate. (S)-Dihydroorotate + H2O <=> N-Carbamoyl-L-aspartate (R01993, EC 3.5.2.3). Catalysed by dihydroorotase: NCTC12129_00566, pyrC_2 (NCTC12129_03169).
(4) (S)-Dihydroorotate => Orotate. (S)-Dihydroorotate + Quinone <=> Orotate + Hydroquinone (R01868, EC 1.3.5.2). Catalysed by dihydroorotate dehydrogenase: pyrD (NCTC12129_01872).
(5) Orotate + 5-Phospho-alpha-D-ribose 1-diphosphate => Orotidine 5'-phosphate. Orotidine 5'-phosphate + Diphosphate <=> Orotate + 5-Phospho-alpha-D-ribose 1-diphosphate (R01870, EC 2.4.2.10). Catalysed by orotate phosphoribosyltransferase: pyrE (NCTC12129_04898).
(6) Orotidine 5'-phosphate => UMP. Orotidine 5'-phosphate <=> UMP + CO2 (R00965, EC 4.1.1.23). Catalysed by orotidine-5'-phosphate decarboxylase: pyrF_1 (NCTC12129_02895).

Reaction sequence 12
(1) UMP <=> UDP. ATP + UMP <=> ADP + UDP (R00158, EC 2.7.4.22). Catalysed by uridylate kinase: pyrH (NCTC12129_00966).
(2) UDP <=> UTP. ATP + UDP <=> ADP + UTP (R00156, EC 2.7.4.6). Catalysed by nucleoside-diphosphate kinase: ndk (NCTC12129_01309).
(3) UTP => CTP. ATP + UTP + Ammonia <=> ADP + Orthophosphate + CTP (R00571, EC 6.3.4.2). Catalysed by CTP synthase: pyrG_2 (NCTC12129_03970). Alternatively: ATP + UTP + L-Glutamine + H2O <=> ADP + Orthophosphate + CTP + L-Glutamate (R00573, EC 6.3.4.2). Catalysed by CTP synthase: pyrG_2.
(4) CTP <=> CDP. ATP + CDP <=> ADP + CTP (R00570, EC 2.7.4.6). Catalysed by nucleoside-diphosphate kinase: ndk.

Reaction sequence 13
(1) L-Aspartate => Iminoaspartate. L-Aspartate + Oxygen <=> Iminoaspartate + Hydrogen peroxide (R00481, EC 1.4.3.16). Catalysed by L-aspartate oxidase: nadB (NCTC12129_03812).
(2) Iminoaspartate => Quinolinate. Quinolinate + 2 H2O + Orthophosphate <=> Iminoaspartate + Glycerone phosphate (R04292, EC 2.5.1.72). Catalysed by quinolinate synthase: nadA_2 (NCTC12129_03467).
(3) Quinolinate => Nicotinate D-ribonucleotide. Nicotinate D-ribonucleotide + Diphosphate + CO2 <=> Quinolinate + 5-Phospho-alpha-D-ribose 1-diphosphate (R03348, EC 2.4.2.19). Catalysed by nicotinate-nucleotide pyrophosphorylase (carboxylating): nadC (NCTC12129_00891).
(4) Nicotinate D-ribonucleotide => Deamino-NAD+. ATP + Nicotinate D-ribonucleotide <=> Diphosphate + Deamino-NAD+ (R03005, EC 2.7.7.18). Catalysed by nicotinate-nucleotide adenylyltransferase: nadD_1 (NCTC12129_03554).
(5) Deamino-NAD+ => NAD+. ATP + Deamino-NAD+ + Ammonia <=> AMP + Diphosphate + NAD+ (R00189, EC 6.3.1.5). Catalysed by NAD+ synthase: nadE_1 (NCTC12129_02278).

Reaction sequence 14
(1) L-Valine <=> 3-Methyl-2-oxobutanoic acid. L-Valine + 2-Oxoglutarate <=> 3-Methyl-2-oxobutanoic acid + L-Glutamate (R01214, EC 2.6.1.42). Catalysed by branched-chain amino acid aminotransferase: ilvE (NCTC12129_04784).
(2) 3-Methyl-2-oxobutanoic acid => 2-Dehydropantoate. 5,10-Methylenetetrahydrofolate + 3-Methyl-2-oxobutanoic acid + H2O <=> Tetrahydrofolate + 2-Dehydropantoate (R01226, EC 2.1.2.11). Catalysed by 3-methyl-2-oxobutanoate hydroxymethyltransferase: panB (NCTC12129_00932).
(3) 2-Dehydropantoate => (R)-Pantoate. (R)-Pantoate + NADP+ <=> 2-Dehydropantoate + NADPH + H+ (R02472, EC 1.1.1.169). Catalysed by 2-dehydropantoate 2-reductase: panE (NCTC12129_01228), NCTC12129_04044.
(4) New starting compound: L-Aspartate => beta-Alanine. L-Aspartate <=> beta-Alanine + CO2 (R00489, EC 4.1.1.11). Catalysed by aspartate 1-decarboxylase: panD (NCTC12129_00929).
(5) (R)-Pantoate + beta-Alanine => Pantothenate. ATP + (R)-Pantoate + beta-Alanine <=> AMP + Diphosphate + Pantothenate (R02473, EC 6.3.2.1). Catalysed by pantoate--beta-alanine ligase: panC (NCTC12129_00930).

Reaction sequence 15
(1) Pantothenate => D-4'-Phosphopantothenate. ATP + Pantothenate <=> ADP + D-4'-Phosphopantothenate (R03018, EC 2.7.1.33). Catalysed by type I pantothenate kinase: coaA (NCTC12129_04691).
(2) D-4'-Phosphopantothenate => (R)-4'-Phosphopantothenoyl-L-cysteine. CTP + D-4'-Phosphopantothenate + L-Cysteine <=> CMP + Diphosphate + (R)-4'-Phosphopantothenoyl-L-cysteine (R04231, EC 6.3.2.5). Catalysed by phosphopantothenoylcysteine decarboxylase / phosphopantothenate---cysteine ligase: coaBC_1 (NCTC12129_04894).
(3) (R)-4'-Phosphopantothenoyl-L-cysteine => Pantetheine 4'-phosphate. (R)-4'-Phosphopantothenoyl-L-cysteine <=> Pantetheine 4'-phosphate + CO2 (R03269, EC 4.1.1.36). Catalysed by phosphopantothenoylcysteine decarboxylase / phosphopantothenate---cysteine ligase: coaBC_1.
(4) Pantetheine 4'-phosphate => Dephospho-CoA. ATP + Pantetheine 4'-phosphate <=> Diphosphate + Dephospho-CoA (R03035, EC 2.7.7.3). Catalysed by pantetheine-phosphate adenylyltransferase: coaD (NCTC12129_04888).
(5) Dephospho-CoA => CoA. ATP + Dephospho-CoA <=> ADP + CoA (R00130, EC 2.7.1.24). Catalysed by dephospho-CoA kinase: coaE_2 (NCTC12129_00883).

Reaction sequence 16
(1) Pimeloyl-[acyl-carrier protein] => 8-Amino-7-oxononanoate. Pimeloyl-[acyl-carrier protein] + L-Alanine <=> 8-Amino-7-oxononanoate + Acyl-carrier protein + CO2 (R10124, EC 2.3.1.47). Catalysed by 8-amino-7-oxononanoate synthase: bioF (NCTC12129_03433).
(2) New starting compound: Pimeloyl-CoA => 8-Amino-7-oxononanoate. Pimeloyl-CoA + L-Alanine <=> 8-Amino-7-oxononanoate + CoA + CO2 (R03210, EC 2.3.1.47). Catalysed by 8-amino-7-oxononanoate synthase: bioF.
(3) 8-Amino-7-oxononanoate => 7,8-Diaminononanoate. S-Adenosyl-L-methionine + 8-Amino-7-oxononanoate <=> S-Adenosyl-4-methylthio-2-oxobutanoate + 7,8-Diaminononanoate (R03231, EC 2.6.1.62). Catalysed by adenosylmethionine---8-amino-7-oxononanoate aminotransferase: bioA (NCTC12129_03435).
(4) 7,8-Diaminononanoate => Dethiobiotin. ATP + 7,8-Diaminononanoate + CO2 <=> ADP + Orthophosphate + Dethiobiotin (R03182, EC 6.3.3.3). Catalysed by dethiobiotin synthetase: ynfK (NCTC12129_02631), bioD (NCTC12129_03431).
(5) Dethiobiotin => Biotin. Dethiobiotin + Sulfur donor + 2 S-Adenosyl-L-methionine + 2 e- + 2 H+ <=> Biotin + 2 L-Methionine + 2 5'-Deoxyadenosine (R01078, EC 2.8.1.6). Catalysed by biotin synthase: bioB (NCTC12129_03434).

Reaction sequence 17
(1) IMP => N6-(1,2-Dicarboxyethyl)-AMP. GTP + IMP + L-Aspartate <=> GDP + Orthophosphate + N6-(1,2-Dicarboxyethyl)-AMP (R01135, EC 6.3.4.4). Catalysed by adenylosuccinate synthase: purA (NCTC12129_04441).
(2) N6-(1,2-Dicarboxyethyl)-AMP => AMP. N6-(1,2-Dicarboxyethyl)-AMP <=> Fumarate + AMP (R01083, EC 4.3.2.2). Catalysed by adenylosuccinate lyase: pcaB (NCTC12129_01436), purB_2 (NCTC12129_02169).
(3) AMP => ADP. ATP + AMP <=> 2 ADP (R00127, EC 2.7.4.3). Catalysed by adenylate kinase: adk (NCTC12129_03775).
(4) ADP => ATP. ATP + NDP <=> ADP + Nucleoside triphosphate (R00331, EC 2.7.4.6). Catalysed by nucleoside-diphosphate kinase: ndk.

Reaction sequence 18
(1) Octanoyl-[acp] => [Lipoyl-carrier protein E2]-N6-octanoyl-L-lysine. Octanoyl-[acp] + Lipoyl-carrier protein E2 <=> [Lipoyl-carrier protein E2]-N6-octanoyl-L-lysine + Acyl-carrier protein (R12427, EC 2.3.1.181). Catalysed by lipoyl(octanoyl) transferase: lipB (NCTC12129_03567).
(2) [Lipoyl-carrier protein E2]-N6-octanoyl-L-lysine => Enzyme N6-(dihydrolipoyl)lysine. [Lipoyl-carrier protein E2]-N6-octanoyl-L-lysine + [Fe-S] cluster scaffold protein carrying a [4Fe-4S]2+ cluster + 2 S-Adenosyl-L-methionine + 2 Reduced [2Fe-2S] ferredoxin + 8 H+ <=> Enzyme N6-(dihydrolipoyl)lysine + [Fe-S] cluster scaffold protein + 2 Hydrogen sulfide + 4 Fe2+ + 2 L-Methionine + 2 5'-Deoxyadenosine + 2 Oxidized [2Fe-2S] ferredoxin (R12423, EC 2.8.1.8). Catalysed by lipoyl synthase: lipA (NCTC12129_03568).
(3) From the substrate of step 1: Octanoyl-[acp] => [Glycine cleavage system H]-N6-octanoyl-L-lysine. Octanoyl-[acp] + Glycine cleavage system H <=> [Glycine cleavage system H]-N6-octanoyl-L-lysine + Acyl-carrier protein (R12428, EC 2.3.1.181). Catalysed by lipoyl(octanoyl) transferase: lipB.
(4) [Glycine cleavage system H]-N6-octanoyl-L-lysine => Dihydrolipoylprotein. [Glycine cleavage system H]-N6-octanoyl-L-lysine + [Fe-S] cluster scaffold protein carrying a [4Fe-4S]2+ cluster + 2 S-Adenosyl-L-methionine + 2 Reduced [2Fe-2S] ferredoxin + 8 H+ <=> Dihydrolipoylprotein + [Fe-S] cluster scaffold protein + 2 Hydrogen sulfide + 4 Fe2+ + 2 L-Methionine + 2 5'-Deoxyadenosine + 2 Oxidized [2Fe-2S] ferredoxin (R12424, EC 2.8.1.8). Catalysed by lipoyl synthase: lipA.

Reaction sequence 19
(1) L-Glutamate => gamma-L-Glutamyl-L-cysteine. ATP + L-Glutamate + L-Cysteine <=> ADP + Orthophosphate + gamma-L-Glutamyl-L-cysteine (R00894, EC 6.3.2.2). Catalysed by glutamate---cysteine ligase: gshA_2 (NCTC12129_03926).
(2) gamma-L-Glutamyl-L-cysteine => Glutathione. ATP + gamma-L-Glutamyl-L-cysteine + Glycine <=> ADP + Orthophosphate + Glutathione (R00497, EC 6.3.2.3). Catalysed by glutathione synthase: gshB_1 (NCTC12129_04140).

Reaction sequence 20 (genes listed for only part of it)
(1) Sulfur-carrier protein => Adenylyl-[sulfur-carrier protein]. Reaction R07459. No gene is listed for this step.
(2) Adenylyl-[sulfur-carrier protein] => Thiocarboxy-[sulfur-carrier protein]. [Enzyme]-S-sulfanylcysteine + Adenylyl-[sulfur-carrier protein] + Reduced acceptor <=> AMP + Thiocarboxy-[sulfur-carrier protein] + [Enzyme]-cysteine + Acceptor (R07461, EC 2.8.1.4). Catalysed by tRNA uracil 4-sulfurtransferase: thiI_2 (NCTC12129_01210).
(3) New starting compound: L-Tyrosine => Iminoglycine. L-Tyrosine + S-Adenosyl-L-methionine + Reduced acceptor <=> Iminoglycine + 4-Cresol + 5'-Deoxyadenosine + L-Methionine + Acceptor (R10246, EC 4.1.99.19). Catalysed by 2-iminoacetate synthase: thiH_2 (NCTC12129_04662).
(4) 1-Deoxy-D-xylulose 5-phosphate + Iminoglycine + Thiocarboxy-[sulfur-carrier protein] => 2-[(2R,5Z)-2-Carboxy-4-methylthiazol-5(2H)-ylidene]ethyl phosphate. Reaction R10247. No gene is listed for this step.
(5) 2-[(2R,5Z)-2-Carboxy-4-methylthiazol-5(2H)-ylidene]ethyl phosphate => 2-(2-Carboxy-4-methylthiazol-5-yl)ethyl phosphate. Reaction R09977. No gene is listed for this step.
(6) New starting compound: Aminoimidazole ribotide => 4-Amino-2-methyl-5-(phosphooxymethyl)pyrimidine. Aminoimidazole ribotide + S-Adenosyl-L-methionine <=> 4-Amino-2-methyl-5-(phosphooxymethyl)pyrimidine + 5'-Deoxyadenosine + L-Methionine + Formate + CO (R03472, EC 4.1.99.17). Catalysed by phosphomethylpyrimidine synthase: thiC_2 (NCTC12129_04655).
(7) 4-Amino-2-methyl-5-(phosphooxymethyl)pyrimidine => 4-Amino-5-hydroxymethyl-2-methylpyrimidine diphosphate. ATP + 4-Amino-2-methyl-5-(phosphooxymethyl)pyrimidine <=> ADP + 4-Amino-5-hydroxymethyl-2-methylpyrimidine diphosphate (R04509, EC 2.7.4.7). Catalysed by hydroxymethylpyrimidine/phosphomethylpyrimidine kinase: thiD (NCTC12129_01727).
(8) 4-Amino-5-hydroxymethyl-2-methylpyrimidine diphosphate + 2-(2-Carboxy-4-methylthiazol-5-yl)ethyl phosphate => Thiamin monophosphate. 4-Amino-5-hydroxymethyl-2-methylpyrimidine diphosphate + 2-(2-Carboxy-4-methylthiazol-5-yl)ethyl phosphate <=> Thiamin monophosphate + Diphosphate + CO2 (R10712, EC 2.5.1.3). Catalysed by thiamine-phosphate pyrophosphorylase: thiE (NCTC12129_04657).
(9) Thiamin monophosphate => Thiamin diphosphate. ATP + Thiamin monophosphate <=> ADP + Thiamin diphosphate (R00617, EC 2.7.4.16). Catalysed by thiamine-monophosphate kinase: thiL (NCTC12129_01203).

Reaction sequence 21 (genes listed for only part of it)
(1) Tetrahydrofolate => 5,10-Methylenetetrahydrofolate. 5,10-Methylenetetrahydrofolate + Glycine + H2O <=> Tetrahydrofolate + L-Serine (R00945, EC 2.1.2.1). Catalysed by glycine hydroxymethyltransferase: glyA_2 (NCTC12129_01286).
(2) 5,10-Methylenetetrahydrofolate <=> 5,10-Methenyltetrahydrofolate. 5,10-Methylenetetrahydrofolate + NADP+ <=> 5,10-Methenyltetrahydrofolate + NADPH (R01220, EC 1.5.1.5). Catalysed by methylenetetrahydrofolate dehydrogenase (NADP+) / methenyltetrahydrofolate cyclohydrolase: folD (NCTC12129_03721).
(3) 5,10-Methenyltetrahydrofolate <=> 10-Formyltetrahydrofolate. 5,10-Methenyltetrahydrofolate + H2O <=> 10-Formyltetrahydrofolate + H+ (R01655, EC 3.5.4.9). Catalysed by methylenetetrahydrofolate dehydrogenase (NADP+) / methenyltetrahydrofolate cyclohydrolase: folD.
(4) 10-Formyltetrahydrofolate => Tetrahydrofolate. Reaction R00943. No gene is listed for this step.

Further reactions
* Coproporphyrin III => Fe-coproporphyrin III. Fe-coproporphyrin III + 2 H+ <=> Coproporphyrin III + Fe2+ (R11329, EC 4.99.1.9). Catalysed by protoporphyrin/coproporphyrin ferrochelatase: hemH.
* D-Fructose 6-phosphate => D-Mannose 6-phosphate. D-Mannose 6-phosphate <=> D-Fructose 6-phosphate (R00772, EC 5.3.1.8). Catalysed by mannose-6-phosphate isomerase: manA (NCTC12129_02414).
* D-Glucose 1-phosphate => UDP-glucose. UTP + D-Glucose 1-phosphate <=> Diphosphate + UDP-glucose (R00289, EC 2.7.7.9). Catalysed by UTP--glucose-1-phosphate uridylyltransferase: galU (NCTC12129_02957), galF (NCTC12129_03356).
* UDP-glucose => UDP-glucuronate. UDP-glucose + H2O + 2 NAD+ <=> UDP-glucuronate + 2 NADH + 2 H+ (R00286, EC 1.1.1.22). Catalysed by UDPglucose 6-dehydrogenase: tuaD (NCTC12129_02956).
* D-Glucuronate => L-Gulonate. L-Gulonate + NADP+ <=> D-Glucuronate + NADPH + H+ (R01481, EC 1.1.1.2). Catalysed by alcohol dehydrogenase (NADP+): dkgA_2 (NCTC12129_03662).
* (8S)-3',8-Cyclo-7,8-dihydroguanosine 5'-triphosphate => Precursor Z. (8S)-3',8-Cyclo-7,8-dihydroguanosine 5'-triphosphate + H2O <=> Precursor Z + Diphosphate (R11372, EC 4.6.1.17). Catalysed by cyclic pyranopterin monophosphate synthase: moaC (NCTC12129_03424).
* Precursor Z => Molybdopterin. Precursor Z + 2 Thiocarboxy-[sulfur-carrier protein] <=> Molybdopterin + 2 Sulfur-carrier protein (R09395, EC 2.8.1.12). Catalysed by molybdopterin synthase catalytic subunit: moaE (NCTC12129_03422).
* Molybdopterin => Adenylated molybdopterin. ATP + Molybdopterin <=> Diphosphate + Adenylated molybdopterin (R09726, EC 2.7.7.75). Catalysed by molybdopterin adenylyltransferase: moaB (NCTC12129_03425); molybdopterin adenylyltransferase: mog_1 (NCTC12129_04265).
* 8-Amino-7-(carboxyamino)nonanoate => Dethiobiotin. 8-Amino-7-(carboxyamino)nonanoate + ATP <=> Dethiobiotin + ADP + Orthophosphate (R12934, EC 6.3.3.3). Catalysed by dethiobiotin synthetase: ynfK, bioD.
* Chorismate => 4-Amino-4-deoxychorismate. Chorismate + L-Glutamine <=> 4-Amino-4-deoxychorismate + L-Glutamate (R01716, EC 2.6.1.85). Catalysed by para-aminobenzoate synthetase component II: pabA (NCTC12129_00415); para-aminobenzoate synthetase component I: pabB (NCTC12129_02035).
* 4-Amino-4-deoxychorismate => 4-Aminobenzoate. 4-Amino-4-deoxychorismate <=> 4-Aminobenzoate + Pyruvate (R05553, EC 4.1.3.38). Catalysed by 4-amino-4-deoxychorismate lyase: pabC (NCTC12129_03118).
* Phylloquinone => Phylloquinol. Phylloquinone + NADH + H+ <=> Phylloquinol + NAD+ (R03816, EC 1.6.5.2). Catalysed by NAD(P)H dehydrogenase (quinone): kefF_1 (NCTC12129_00947); NAD(P)H dehydrogenase (quinone): wrbA (NCTC12129_01910); NAD(P)H dehydrogenase (quinone): ytfG (NCTC12129_04419).
* Heme => Heme O. Heme + H2O + trans,trans-Farnesyl diphosphate <=> Heme O + Diphosphate (R07411, EC 2.5.1.141). Catalysed by heme o synthase: cyoE_2 (NCTC12129_01232).
* GTP => 7,8-Dihydroneopterin 3'-triphosphate. GTP + H2O <=> 7,8-Dihydroneopterin 3'-triphosphate + Formate (R00424, EC 3.5.4.16). Catalysed by GTP cyclohydrolase IA: folE.
* 7,8-Dihydroneopterin 3'-triphosphate => 6-Pyruvoyltetrahydropterin. 7,8-Dihydroneopterin 3'-triphosphate <=> 6-Pyruvoyltetrahydropterin + Triphosphate (R04286, EC 4.2.3.12). Catalysed by 6-pyruvoyltetrahydropterin/6-carboxytetrahydropterin synthase: ygcM (NCTC12129_03960).
* 4-Methyl-5-(2-phosphooxyethyl)thiazole + 4-Amino-5-hydroxymethyl-2-methylpyrimidine diphosphate => Thiamin monophosphate. 4-Amino-5-hydroxymethyl-2-methylpyrimidine diphosphate + 4-Methyl-5-(2-phosphooxyethyl)thiazole <=> Diphosphate + Thiamin monophosphate (R03223, EC 2.5.1.3). Catalysed by thiamine-phosphate pyrophosphorylase: thiE.
* Menaquinone => Menaquinol. Menaquinone + H+ + NADH <=> Menaquinol + NAD+ (R02964, EC 1.6.5.2). Catalysed by NAD(P)H dehydrogenase (quinone): kefF_1; NAD(P)H dehydrogenase (quinone): wrbA; NAD(P)H dehydrogenase (quinone): ytfG.
* NAD+ => NADP+. ATP + NAD+ <=> ADP + NADP+ (R00104, EC 2.7.1.23). Catalysed by NAD+ kinase: ppnK (NCTC12129_03858).
* Dihydrofolate <=> Folate. Dihydrofolate + NAD+ <=> Folate + NADH + H+ (R02235, EC 1.5.1.3). Catalysed by dihydrofolate reductase: folA.
* Folate => Tetrahydrofolate. Tetrahydrofolate + 2 NAD+ <=> Folate + 2 NADH + 2 H+ (R00937, EC 1.5.1.3). Catalysed by dihydrofolate reductase: folA.
* Tetrahydrofolate <=> THF-L-glutamate. ATP + Tetrahydrofolate + L-Glutamate <=> ADP + Orthophosphate + THF-L-glutamate (R00942, EC 6.3.2.17). Catalysed by dihydrofolate synthase / folylpolyglutamate synthase: folC.
* Folate => Tetrahydrofolate. Tetrahydrofolate + 2 NADP+ <=> Folate + 2 NADPH + 2 H+ (R00940, EC 1.5.1.3). Catalysed by dihydrofolate reductase: folA.
* Dihydrofolate <=> Folate. Dihydrofolate + NADP+ <=> Folate + NADPH + H+ (R02236, EC 1.5.1.3). Catalysed by dihydrofolate reductase: folA.
* UDP-glucuronate <=> UDP-D-galacturonate (R01385, EC 5.1.3.6). Catalysed by UDP-glucuronate 4-epimerase: vipB (NCTC12129_02955).
* 4-Amino-5-hydroxymethyl-2-methylpyrimidine => 4-Amino-2-methyl-5-(phosphooxymethyl)pyrimidine. ATP + 4-Amino-5-hydroxymethyl-2-methylpyrimidine <=> ADP + 4-Amino-2-methyl-5-(phosphooxymethyl)pyrimidine (R03471, EC 2.7.1.49). Catalysed by hydroxymethylpyrimidine/phosphomethylpyrimidine kinase: thiD.
* 5-(2-Hydroxyethyl)-4-methylthiazole => 4-Methyl-5-(2-phosphooxyethyl)thiazole. ATP + 5-(2-Hydroxyethyl)-4-methylthiazole <=> ADP + 4-Methyl-5-(2-phosphooxyethyl)thiazole (R04448, EC 2.7.1.50). Catalysed by hydroxyethylthiazole kinase: thiM (NCTC12129_01726).
* Enzyme N6-(dihydrolipoyl)lysine <=> Enzyme N6-(lipoyl)lysine. Enzyme N6-(dihydrolipoyl)lysine + NAD+ <=> Enzyme N6-(lipoyl)lysine + NADH + H+ (R07618, EC 1.8.1.4). Catalysed by dihydrolipoyl dehydrogenase: lpdA (NCTC12129_00906).
* Pyridoxal <=> Pyridoxal phosphate. ATP + Pyridoxal <=> ADP + Pyridoxal phosphate (R00174, EC 2.7.1.35). Catalysed by pyridoxine kinase: pdxK (NCTC12129_01402), pdxY (NCTC12129_02365).
* L-Methionine => S-Adenosyl-L-methionine. Orthophosphate + Diphosphate + S-Adenosyl-L-methionine <=> ATP + L-Methionine + H2O (R00177, EC 2.5.1.6). Catalysed by S-adenosylmethionine synthetase: metK_1 (NCTC12129_00746), metK_2 (NCTC12129_04134).
* Nicotinamide => Nicotinate. Nicotinamide + H2O <=> Nicotinate + Ammonia (R01268, EC 3.5.1.19). Catalysed by nicotinamidase/pyrazinamidase: ydjB (NCTC12129_02255).
* Nicotinate => Nicotinate D-ribonucleotide. Nicotinate D-ribonucleotide + Diphosphate + ADP + Orthophosphate <=> Nicotinate + 5-Phospho-alpha-D-ribose 1-diphosphate + ATP + H2O + H+ (R01724, EC 6.3.4.21). Catalysed by nicotinate phosphoribosyltransferase: pncB (NCTC12129_01869).
* Cob(I)alamin => Cobamide coenzyme. ATP + Cob(I)alamin <=> Triphosphate + Cobamide coenzyme (R01492, EC 2.5.1.17). Catalysed by cob(I)alamin adenosyltransferase: btuR.
* Pyridoxine <=> Pyridoxine phosphate. ATP + Pyridoxine <=> ADP + Pyridoxine phosphate (R01909, EC 2.7.1.35). Catalysed by pyridoxine kinase: pdxK, pdxY.
* L-Cysteine => [Enzyme]-S-sulfanylcysteine. [Enzyme]-cysteine + L-Cysteine <=> [Enzyme]-S-sulfanylcysteine + L-Alanine (R07460, EC 2.8.1.7). Catalysed by cysteine desulfurase: iscS (NCTC12129_01296).
* Octanoic acid => [Lipoyl-carrier protein E2]-N6-octanoyl-L-lysine. ATP + Octanoic acid + Lipoyl-carrier protein E2 <=> [Lipoyl-carrier protein E2]-N6-octanoyl-L-lysine + AMP + Diphosphate (R12429, EC 6.3.1.20). Catalysed by lipoate---protein ligase: lplA_2 (NCTC12129_00708).
* 7,8-Dihydrobiopterin => Tetrahydrobiopterin. Tetrahydrobiopterin + NADP+ <=> 7,8-Dihydrobiopterin + NADPH + H+ (R11765, EC 1.5.1.3). Catalysed by dihydrofolate reductase: folA.
* THF-polyglutamate <=> THF-polyglutamate. ATP + THF-polyglutamate(n) + L-Glutamate <=> ADP + Orthophosphate + THF-polyglutamate(n+1) (R04241, EC 6.3.2.17). Catalysed by dihydrofolate synthase / folylpolyglutamate synthase: folC.

Other genes on the map
* yhbT (NCTC12129_04328): sterol-binding protein [K24843]

This pathway is Biosynthesis of cofactors - Atlantibacter hermannii.
KEGG pathway ahn01240

Modules complete in this genome
* Riboflavin biosynthesis, plants and bacteria, GTP => riboflavin/FMN/FAD (M00125)
* Tetrahydrofolate biosynthesis, GTP => THF (M00126)
* Adenine ribonucleotide biosynthesis, IMP => ADP,ATP (M00049)
* De novo pyrimidine biosynthesis, glutamine (+ PRPP) => UMP (M00051)
* Pyrimidine ribonucleotide biosynthesis, UMP => UDP/UTP,CDP/CTP (M00052)
* NAD biosynthesis, aspartate => quinolinate => NAD (M00115)
* Menaquinone biosynthesis, chorismate (+ polyprenyl-PP) => menaquinol (M00116)
* Ubiquinone biosynthesis, prokaryotes, chorismate (+ polyprenyl-PP) => ubiquinol (M00117)
* Glutathione biosynthesis, glutamate => glutathione (M00118)
* Pantothenate biosynthesis, valine/L-aspartate => pantothenate (M00119)
* Coenzyme A biosynthesis, pantothenate => CoA (M00120)
* Heme biosynthesis, plants and bacteria, glutamate => heme (M00121)
* Cobalamin biosynthesis, cobyrinate a,c-diamide => cobalamin (M00122)
* Biotin biosynthesis, pimeloyl-ACP/CoA => biotin (M00123)
* Pyridoxal phosphate biosynthesis, erythrose-4P => pyridoxal-P (M00124)
* Pimeloyl-ACP biosynthesis, BioC-BioH pathway, malonyl-ACP => pimeloyl-ACP (M00572)
* Siroheme biosynthesis, glutamyl-tRNA => siroheme (M00846)
* Lipoic acid biosynthesis, plants and bacteria, octanoyl-ACP => dihydrolipoyl-E2/H (M00881)
* Ubiquinone biosynthesis, O2-independent, prokaryotes, chorismate (+ polyprenyl-PP) => ubiquinol (M00989)
